# Cardiolipin Biosynthesis CL(i-13:0/i-12:0/a-21:0/i-24:0)[rac] (SMP0376727)

Organism: Homo sapiens
Category: Metabolite Pathway / Metabolic

## Reactions among these elements
1. Dihydroxyacetone phosphate + NADH => Glycerol 3-phosphate + NAD; catalysed by Glycerol-3-phosphate dehydrogenase [NAD(+)], cytoplasmic (GPD1)
2. Isotridecanoyl-CoA + Glycerol 3-phosphate => Coenzyme A + LysoPA(i-13:0/0:0); catalysed by Glycerol-3-phosphate acyltransferase (GPAM)
3. LysoPA(i-13:0/0:0) + Isododecanoyl-CoA => PA(i-13:0/i-12:0) + Coenzyme A; catalysed by 1-Acyl-sn-glycerol-3-phosphate acyltransferase epsilon (AGPAT5)
4. Cytidine triphosphate + PA(i-13:0/i-12:0) => Pyrophosphate + CDP-DG(i-13:0/i-12:0); catalysed by Phosphatidate cytidylyltransferase 2 (CDS2)
5. CDP-DG(i-13:0/i-12:0) + Glycerol 3-phosphate => PGP(i-13:0/i-12:0) + Cytidine monophosphate; catalysed by CDP-diacylglycerol--glycerol-3-phosphate 3-phosphatidyltransferase, mitochondrial (PGS1)

## Proteins
Glycerol-3-phosphate dehydrogenase [NAD(+)], cytoplasmic (GPD1, P21695); 1-Acyl-sn-glycerol-3-phosphate acyltransferase epsilon (AGPAT5, Q9NUQ2); Phosphatidate cytidylyltransferase 2 (CDS2, O95674); CDP-diacylglycerol--glycerol-3-phosphate 3-phosphatidyltransferase, mitochondrial (PGS1, Q32NB8); Phosphatidylglycerophosphatase and protein-tyrosine phosphatase 1 (PTPMT1, Q8WUK0); Cardiolipin synthase (CRLS1, Q9UJA2); Glycerol-3-phosphate acyltransferase

## Genes in the diagram
GPAM

## Metabolites
CDP-DG(a-21:0/i-24:0); CDP-DG(i-13:0/i-12:0); Coenzyme A; Cytidine monophosphate; Cytidine triphosphate; Dihydroxyacetone phosphate; Glycerol 3-phosphate; Hydrogen Ion; Isododecanoyl-CoA; Isotridecanoyl-CoA; LysoPA(i-13:0/0:0); NAD; NADH; PA(i-13:0/i-12:0); PG(16:0/16:0); PGP(i-13:0/i-12:0); Phosphate; Pyrophosphate; Water

## Summary
Cardiolipin (CL) is an important component of the inner mitochondrial membrane where it constitutes about 20% of the total lipid composition. It is essential for the optimal function of numerous enzymes that are involved in mitochondrial energy metabolism (Wikipedia). Cardiolipin biosynthesis occurs mainly in the mitochondria, but there also exists an alternative synthesis route for CDP-diacylglycerol that takes place in the endoplasmic reticulum. This second route may supplement this pathway. All membrane-localized enzymes are coloured dark green in the image. First, dihydroxyacetone phosphate (or glycerone phosphate) from glycolysis is used by the cytosolic enzyme glycerol-3-phosphate dehydrogenase [NAD(+)] to synthesize sn-glycerol 3-phosphate. Second, the mitochondrial outer membrane enzyme glycerol-3-phosphate acyltransferase esterifies an acyl-group to the sn-1 position of sn-glycerol 3-phosphate to form 1-acyl-sn-glycerol 3-phosphate (lysophosphatidic acid or LPA). Third, the enzyme 1-acyl-sn-glycerol-3-phosphate acyltransferase converts LPA into phosphatidic acid (PA or 1,2-diacyl-sn-glycerol 3-phosphate) by esterifying an acyl-group to the sn-2 position of the glycerol backbone. PA is then transferred to the inner mitochondrial membrane to continue cardiolipin synthesis. Fourth, magnesium-dependent phosphatidate cytidylyltransferase catalyzes the conversion of PA into CDP-diacylglycerol. Fifth, CDP-diacylglycerol--glycerol-3-phosphate 3-phosphatidyltransferase synthesizes phosphatidylglycerophosphate (PGP). Sixth, phosphatidylglycerophosphatase and protein-tyrosine phosphatase dephosphorylates PGP to form phosphatidylglycerol (PG). Last, cardiolipin synthase catalyzes the synthesis of cardiolipin by transferring a phosphatidyl group from a second CDP-diacylglycerol to PG. It requires a divalent metal cation cofactor.

## References
PMID 16678169, PMID 21173190, PMID 22409430, PMID 18238778, PMID 16460752, PMID 24549054, PMID 7772607, PMID 14702039, PMID 17974005